Cardiolipin Biosynthesis CL(18:1(9Z)/18:4(6Z,9Z,12Z,15Z)/22:5(4Z,7Z,10Z,13Z,16Z)/16:1(9Z)) (PW298167)

Organism: Mus musculus
Category: Metabolic
Propagated by homology from PW216794

Summary
Cardiolipin (CL) is an important component of the inner mitochondrial membrane where it constitutes about 20% of the total lipid composition. It is essential for the optimal function of numerous enzymes that are involved in mitochondrial energy metabolism (Wikipedia). Cardiolipin biosynthesis occurs mainly in the mitochondria, but there also exists an alternative synthesis route for CDP-diacylglycerol that takes place in the endoplasmic reticulum. This second route may supplement this pathway. All membrane-localized enzymes are coloured dark green in the image. First, dihydroxyacetone phosphate (or glycerone phosphate) from glycolysis is used by the cytosolic enzyme glycerol-3-phosphate dehydrogenase [NAD(+)] to synthesize sn-glycerol 3-phosphate. Second, the mitochondrial outer membrane enzyme glycerol-3-phosphate acyltransferase esterifies an acyl-group to the sn-1 position of sn-glycerol 3-phosphate to form 1-acyl-sn-glycerol 3-phosphate (lysophosphatidic acid or LPA). Third, the enzyme 1-acyl-sn-glycerol-3-phosphate acyltransferase converts LPA into phosphatidic acid (PA or 1,2-diacyl-sn-glycerol 3-phosphate) by esterifying an acyl-group to the sn-2 position of the glycerol backbone. PA is then transferred to the inner mitochondrial membrane to continue cardiolipin synthesis. Fourth, magnesium-dependent phosphatidate cytidylyltransferase catalyzes the conversion of PA into CDP-diacylglycerol. Fifth, CDP-diacylglycerol--glycerol-3-phosphate 3-phosphatidyltransferase synthesizes phosphatidylglycerophosphate (PGP). Sixth, phosphatidylglycerophosphatase and protein-tyrosine phosphatase dephosphorylates PGP to form phosphatidylglycerol (PG). Last, cardiolipin synthase catalyzes the synthesis of cardiolipin by transferring a phosphatidyl group from a second CDP-diacylglycerol to PG. It requires a divalent metal cation cofactor.

Reactions among these elements
1. Dihydroxyacetone phosphate + NADH => Glycerol 3-phosphate + NAD; catalysed by Glycerol-3-phosphate dehydrogenase [NAD(+)], cytoplasmic (Gpd1)
2. Oleoyl-CoA + Glycerol 3-phosphate => Coenzyme A + LysoPA(18:1(9Z)/0:0); catalysed by Glycerol-3-phosphate acyltransferase (Gpam), glycerol-3-phosphate acyltransferase
3. LysoPA(18:1(9Z)/0:0) + Stearidonoyl-CoA => Coenzyme A + PA(18:1(9Z)/18:4(6Z,9Z,12Z,15Z)); catalysed by 1-Acyl-sn-glycerol-3-phosphate acyltransferase epsilon

Proteins
Glycerol-3-phosphate dehydrogenase [NAD(+)], cytoplasmic (Gpd1, P13707); Glycerol-3-phosphate dehydrogenase [NAD(+)], cytoplasmic (Gpd1, Q5DTS5); 1-Acyl-sn-glycerol-3-phosphate acyltransferase epsilon (Agpat5, Q9D1E8); 1-acyl-sn-glycerol-3-phosphate acyltransferase epsilon (Agpat5, Q8CGN6); Phosphatidate cytidylyltransferase 2 (Cds2, Q99L43); Phosphatidate cytidylyltransferase 2 (Cds2, Q6NSU1); CDP-diacylglycerol--glycerol-3-phosphate 3-phosphatidyltransferase, mitochondrial (Pgs1, Q8BHF7); CDP-diacylglycerol--glycerol-3-phosphate 3-phosphatidyltransferase, mitochondrial (Pgs1, Q8R4R7); Phosphatidylglycerophosphatase and protein-tyrosine phosphatase 1 (Ptpmt1, Q66GT5); Phosphatidylglycerophosphatase and protein-tyrosine phosphatase 1 (Ptpmt1, Q9D622); Glycerol-3-phosphate acyltransferase; Cardiolipin synthase

Genes in the diagram
Gpam, Crls1

Metabolites
CDP-DG(22:5(4Z,7Z,10Z,13Z,16Z)/16:1(9Z)); Coenzyme A; Cytidine monophosphate; Cytidine triphosphate; Dihydroxyacetone phosphate; Glycerol 3-phosphate; Hydrogen Ion; LysoPA(18:1(9Z)/0:0); NAD; NADH; Oleoyl-CoA; PA(18:1(9Z)/18:4(6Z,9Z,12Z,15Z)); PG(16:0/16:0); Phosphate; Pyrophosphate; Stearidonoyl-CoA; Water